Arginine and proline metabolism in Secundilactobacillus odoratitofui DSM 19909 = JCM 15043
Subsystem of Lactobacillus odoratitofui DSM 19909 = JCM 15043 (Tjmoutinho/Lactobacillus), a genome-scale metabolic model of Secundilactobacillus odoratitofui DSM 19909 = JCM 15043. It holds 24 reactions and 38 genes.
The model file names no subsystems; reactions are grouped by the subsystem or pathway that their identifiers have in BiGG, VMH, KEGG or MetaCyc, so a group may be only a fragment of its pathway.

1. Creatinine iminohydrolase (rxn02090_c), EC 3.5.4.1, 3.5.4.21
   H2O + H+ + Creatinine <-> NH3 + N-Methylhydantoin  (cytosol)
   Genes: 1423776_._3_._peg_._1327 or 1423776_._3_._peg_._1328

2. 1-Pyrroline-4-hydroxy-2-carboxylate aminohydrolase (decyclizing) (rxn01635_c), EC 3.5.4.22
   NH3 + 2,5-Dioxopentanoate -> H2O + H+ + 1-Pyrroline-4-hydroxy-2-carboxylate  (cytosol)
   Genes: 1423776_._3_._peg_._1324 or 1423776_._3_._peg_._1325

3. gamma-glutamyl-gamma aminobutyric acid dehydrogenase (rxn05127_c), EC 1.2.1.-
   H2O + NADP + gamma-glutamyl-gamma-butyraldehyde -> NADPH + 2 H+ + gamma-Glutamyl-GABA  (cytosol)
   Genes: 1423776_._3_._peg_._3805 or 1423776_._3_._peg_._3806

4. L-Arginine iminohydrolase (rxn00395_c), EC 3.5.3.6
   H2O + L-Arginine -> NH3 + Citrulline  (cytosol)
   Genes: (1423776_._3_._peg_._2449 or 1423776_._3_._peg_._2454 or 1423776_._3_._peg_._2455 or 1423776_._3_._peg_._2456) or (1423776_._3_._peg_._2449 or 1423776_._3_._peg_._2454 or 1423776_._3_._peg_._2455 or 1423776_._3_._peg_._2456)

5. N2-Acetyl-L-ornithine:2-oxoglutarate aminotransferase (rxn01637_c), EC 2.6.1.11
   2-Oxoglutarate + N-Acetylornithine <-> L-Glutamate + 2-Acetamido-5-oxopentanoate  (cytosol)
   Genes: 1423776_._3_._peg_._1608 or 1423776_._3_._peg_._1609

6. ATP:L-glutamate 5-phosphotransferase (rxn00179_c), EC 2.7.2.11
   ATP + L-Glutamate <-> ADP + L-Glutamyl 5-phosphate  (cytosol)
   Genes: 1423776_._3_._peg_._3559

7. L-glutamate-5-semialdehyde:NADP+ 5-oxidoreductase (phosphorylating) (rxn02373_c), EC 1.2.1.41
   NADPH + H+ + L-Glutamyl 5-phosphate -> NADP + Phosphate + L-Glutamate5-semialdehyde  (cytosol)
   Genes: 1423776_._3_._peg_._3560

8. L-glutamate 5-semialdehyde dehydratase (spontaneous) (rxn02374_c)
   L-Glutamate5-semialdehyde -> H2O + H+ + 1-Pyrroline-5-carboxylate  (cytosol)

9. L-Proline:NADP+ 5-oxidoreductase (rxn00931_c), EC 1.5.1.2
   NADP + L-Proline <-> NADPH + 2 H+ + 1-Pyrroline-5-carboxylate  (cytosol)
   Genes: 1423776_._3_._peg_._3140

10. L-Proline:NAD+ 5-oxidoreductase (rxn00929_c), EC 1.5.1.2
   NAD + L-Proline <-> NADH + 2 H+ + 1-Pyrroline-5-carboxylate  (cytosol)
   Genes: 1423776_._3_._peg_._3140

11. Acetyl-CoA:L-glutamate N-acetyltransferase (rxn00192_c), EC 2.3.1.1
   Acetyl-CoA + L-Glutamate -> CoA + H+ + N-Acetyl-L-glutamate  (cytosol)
   Genes: 1423776_._3_._peg_._1605 or 1423776_._3_._peg_._1606

12. N2-Acetyl-L-ornithine:L-glutamate N-acetyltransferase (rxn01636_c), EC 2.3.1.35
   L-Glutamate + N-Acetylornithine <-> Ornithine + N-Acetyl-L-glutamate  (cytosol)
   Genes: 1423776_._3_._peg_._1605 or 1423776_._3_._peg_._1606

13. L-ornithine carboxy-lyase (putrescine-forming) (rxn00470_c), EC 4.1.1.17
   Ornithine + H+ -> CO2 + Putrescine  (cytosol)
   Genes: 1423776_._3_._peg_._3798

14. L-Arginine:4-aminobutanoate amidinotransferase (rxn01461_c), EC 2.1.4.1
   L-Arginine + GABA <-> Ornithine + 4-Guanidinobutanoate  (cytosol)
   Genes: 1423776_._3_._peg_._1520 or 1423776_._3_._peg_._1521 or 1423776_._3_._peg_._340

15. Carbamoyl-phosphate:L-ornithine carbamoyltransferase (rxn01019_c), EC 2.1.3.3
   Ornithine + Carbamoylphosphate -> Phosphate + H+ + Citrulline  (cytosol)
   Genes: 1423776_._3_._peg_._1433 or 1423776_._3_._peg_._1434 or 1423776_._3_._peg_._2447 or 1423776_._3_._peg_._2448 or 1423776_._3_._peg_._2452 or 1423776_._3_._peg_._2453

16. 4-Guanidinobutanoate amidinohydrolase (rxn01462_c), EC 3.5.3.7
   H2O + 4-Guanidinobutanoate <-> Urea + GABA  (cytosol)
   Genes: 1423776_._3_._peg_._1798 or 1423776_._3_._peg_._1799

17. ATP:N-acetyl-L-glutamate 5-phosphotransferase (rxn01917_c), EC 2.7.2.8
   ATP + N-Acetyl-L-glutamate <-> ADP + n-acetylglutamyl-phosphate  (cytosol)
   Genes: 1423776_._3_._peg_._1607 or 1423776_._3_._peg_._1607

18. N-acetyl-L-glutamate-5-semialdehyde:NADP+ 5-oxidoreductase (phosphrylating) (rxn02465_c), EC 1.2.1.38
   NADPH + H+ + n-acetylglutamyl-phosphate -> NADP + Phosphate + 2-Acetamido-5-oxopentanoate  (cytosol)
   Genes: 1423776_._3_._peg_._1604

19. 4-Guanidinobutanamide amidohydrolase (rxn02275_c), EC 3.5.1.4
   H2O + 4-Guanidinobutanamide -> NH3 + 4-Guanidinobutanoate  (cytosol)
   Genes: 1423776_._3_._peg_._3589

20. carbamoyl-phosphate:N2-acetyl-L-ornithine carbamoyltransferase (rxn05012_c), EC 2.1.3.9
   Carbamoylphosphate + N-Acetylornithine -> Phosphate + H+ + N-Acetyl-L-citrulline  (cytosol)
   Genes: 1423776_._3_._peg_._1522 or 1423776_._3_._peg_._1523

21. 4-aminobutanal:NAD+ 1-oxidoreductase (rxn01851_c), EC 1.2.1.-, 1.2.1.19, 1.2.1.3
   H2O + NAD + 4-Aminobutanal -> NADH + 2 H+ + GABA  (cytosol)
   Genes: 1423776_._3_._peg_._3805 or 1423776_._3_._peg_._3806

22. rxn05126 (rxn05126_c), EC 1.2.1.-
   H2O + NAD + gamma-glutamyl-gamma-butyraldehyde -> NADH + 2 H+ + gamma-Glutamyl-GABA  (cytosol)
   Genes: 1423776_._3_._peg_._3805 or 1423776_._3_._peg_._3806

23. N2-succinyl-L-arginine iminohydrolase (decarboxylating) (rxn02927_c), EC 2.6.1.69, 3.5.3.23
   2 H2O + 2 H+ + N2-Succinyl-L-arginine -> CO2 + 2 NH3 + N2-Succinyl-L-ornithine  (cytosol)
   Genes: 1423776_._3_._peg_._2449 or 1423776_._3_._peg_._2454 or 1423776_._3_._peg_._2455 or 1423776_._3_._peg_._2456

24. Agmatine iminohydrolase (rxn01029_c), EC 3.5.3.12
   H2O + Agmatine -> NH3 + N-Carbamoylputrescine  (cytosol)
   Genes: 1423776_._3_._peg_._3593 or 1423776_._3_._peg_._3594 or 1423776_._3_._peg_._3597 or 1423776_._3_._peg_._3598

Genes: 1423776_._3_._peg_._3559, 1423776_._3_._peg_._1605, 1423776_._3_._peg_._1606, 1423776_._3_._peg_._1327, 1423776_._3_._peg_._1328, 1423776_._3_._peg_._3798, 1423776_._3_._peg_._1324, 1423776_._3_._peg_._1325, 1423776_._3_._peg_._3805, 1423776_._3_._peg_._3806, 1423776_._3_._peg_._2449, 1423776_._3_._peg_._2454, 1423776_._3_._peg_._2455, 1423776_._3_._peg_._2456, 1423776_._3_._peg_._1608, 1423776_._3_._peg_._1609, 1423776_._3_._peg_._3589, 1423776_._3_._peg_._1798, 1423776_._3_._peg_._1799, 1423776_._3_._peg_._1607, 1423776_._3_._peg_._3140, 1423776_._3_._peg_._1522, 1423776_._3_._peg_._1523, 1423776_._3_._peg_._1520, 1423776_._3_._peg_._1521, 1423776_._3_._peg_._340, 1423776_._3_._peg_._3560, 1423776_._3_._peg_._1604, 1423776_._3_._peg_._3593, 1423776_._3_._peg_._3594, 1423776_._3_._peg_._3597, 1423776_._3_._peg_._3598, 1423776_._3_._peg_._1433, 1423776_._3_._peg_._1434, 1423776_._3_._peg_._2447, 1423776_._3_._peg_._2448, 1423776_._3_._peg_._2452, 1423776_._3_._peg_._2453